One subsystem of Genome-scale model of Yarrowia lipolytica W29 (yhong075-sketch/iyali26_gem), a genome-scale metabolic model of Yarrowia lipolytica: 12 reactions and 11 genes.

- D-fructose 1-phosphate <=> D-glyceraldehyde + dihydroxyacetone phosphate + 2 H+_p+1 in the cytoplasm. D-fructose 1-phosphate D-glyceraldehyde-3-phosphate-lyase (EC 4.1.2.13, 4.1.2.19), encoded by COBRAProtein267. MetaNetX MNXR153522.
- H2O + beta-D-fructose 2,6-bisphosphate + 2 H+_p+1 => phosphate + D-fructose 6-phosphate in the cytoplasm. fructose-2,6-bisphosphate 2-phosphatase (EC 3.1.3.46), encoded by YALI1_E20885g. Rhea 17289, 17290; KEGG R00763, R02731; MetaNetX MNXR147048.
- ATP + D-fructose 6-phosphate => 2 H+_p+1 + ADP + beta-D-fructose 2,6-bisphosphate in the cytoplasm. 6-phosphofructo-2-kinase (EC 2.7.1.105), encoded by YALI1_F35542g or YALI1_D26610g. Rhea 15653, 15654; KEGG R02732, R13202; MetaNetX MNXR145944.
- D-mannose 6-phosphate <=> D-fructose 6-phosphate + 2 H+_p+1 in the cytoplasm. mannose-6-phosphate isomerase (EC 5.3.1.8), encoded by YALI1_B23834g. Rhea 12356, 12357; KEGG R00772, R01819; MetaNetX MNXR191977.
- NADP(+)_C21H28N7O17P3 + D-mannitol <=> H+_p+1 + NADPH + D-fructose in the cytoplasm. mannitol dehydrogenase (EC 1.1.1.138), encoded by COBRAProtein951. Rhea 16765, 16766; KEGG R00870; MetaNetX MNXR197808.
- ATP + D-fructose => 2 H+_p+1 + ADP + D-fructose 6-phosphate in the cytoplasm. hexokinase (D-fructose:ATP) (EC 2.7.1.1, 2.7.1.4), encoded by COBRAProtein414. KEGG R03920; MetaNetX MNXR145194.
- NAD + D-glucitol => NADH + D-fructose in the cytoplasm. D-sorbitol dehydrogenase (D-fructose producing) (EC 1.1.1.14), encoded by COBRAProtein140.
- ATP + D-mannose => ADP + D-mannose 6-phosphate in the cytoplasm. hexokinase (D-mannose:ATP) (EC 2.7.1.1, 2.7.1.2, 2.7.1.4, 2.7.1.60, 2.7.1.55, 2.7.1.7), encoded by COBRAProtein414. Rhea 11028, 11029; KEGG R01326; MetaNetX MNXR152967.
- D-mannose 1-phosphate <=> D-mannose 6-phosphate in the cytoplasm. phosphomannomutase (EC 5.4.2.8), encoded by YALI1_D16290g. Rhea 11140, 11141; KEGG R01818; MetaNetX MNXR145703.
- NAD + L-glucitol => NADH + L-sorbose in the cytoplasm. L-sorbitol dehydrogenase (L-sorbose-producing) (EC 1.1.1.289), encoded by COBRAProtein140. MetaNetX MNXR146386.
- GTP + D-mannose 1-phosphate => 2 H+_p+1 + diphosphate + GDP-alpha-D-mannose in the cytoplasm. mannose-1-phosphate guanylyltransferase (EC 2.7.7.13), encoded by COBRAProtein485 or COBRAProtein486. MetaNetX MNXR206053.
- ATP + Dihydroxy-Acetone => 2 H+_p+1 + ADP + dihydroxyacetone phosphate in the cytoplasm. Dihydroxyacetone kinase (EC 2.7.1.29), no gene assigned. Rhea 15773, 15774; KEGG R01011; MetaNetX MNXR97361.

Genes: YALI1_F35542g, YALI1_D26610g, COBRAProtein267, COBRAProtein140, YALI1_E20885g, COBRAProtein414, COBRAProtein485, COBRAProtein486, YALI1_B23834g, YALI1_D16290g, COBRAProtein951

Subsystem: Fructose and mannose metabolism